Path2Models BMID000000141762: Aminobenzoate degradation
Organism: Chlorobium phaeobacteroides (strain BS1)
3 reactions and 5 genes.
The model assigns no subsystems; reactions are grouped by the KEGG pathway of their KEGG reaction, so a group may be only a fragment of its pathway. Arrows are two-way because the pipeline did not curate directions.

1. 4-Nitrophenyl phosphate phosphohydrolase, EC 3.1.3.1, 3.1.3.2, 3.1.3.41
   H2O + 4-nitrophenyl phosphate <=> H(+) + 4-nitrophenolate + phosphate  (intracellular)
   Genes: Cphamn1_0512 or Cphamn1_2472 or Cphamn1_1079
   KEGG R03024

2. Nitrile aminohydrolase, EC 3.5.5.1, 3.5.5.5, 3.5.5.7
   2 H2O + benzonitrile <=> NH4(+) + benzoate  (intracellular)
   Genes: Cphamn1_1310
   KEGG R05591

3. (S)-3-Hydroxybutanoyl-CoA hydro-lyase, EC 4.2.1.-, 4.2.1.116, 4.2.1.17, 4.2.1.55
   H2O + crotonoyl-CoA(4-) <=> (S)-3-hydroxybutanoyl-CoA(4-)  (intracellular)
   Genes: MetaCyc_GHME_2163_MONOMER
   KEGG R03026